One subsystem of S32_minglc_871_04-11-2021 (andreas-wagner-uzh/community-assembly-2022), a genome-scale metabolic model of an organism or community that the file does not name: 5 reactions.
The model file names no subsystems; reactions are grouped by the subsystem or pathway that their identifiers have in BiGG, VMH, KEGG or MetaCyc, so a group may be only a fragment of its pathway.

- NADH + H+ + uaccg => NAD + uamr in the cytosol. UDP-N-acetylmuramate:NADP+ oxidoreductase, no gene assigned.
- Acetyl-CoA + gam1p => CoA + 2-acetamido-2-deoxy-1-O-phosphonato-alpha-D-glucopyranose in the cytosol. Acetyl-CoA:D-glucosamine-1-phosphate N-acetyltransferase, no gene assigned.
- H2O + Phosphoenolpyruvate + acmana => Phosphate + acnam in the cytosol. N-Acetylneuraminate pyruvate-lyase (pyruvate-phosphorylating), no gene assigned.
- Acetyl-CoA + gam6p => CoA + acgam6p in the cytosol. Acetyl-CoA:D-glucosamine-6-phosphate N-acetyltransferase, no gene assigned.
- Acetyl-CoA + gam => CoA + N-Acetyl-D-glucosamine in the cytosol. Acetyl-CoA:D-glucosamine N-acetyltransferase, no gene assigned.

Subsystem: Amino sugar and nucleotide sugar metabolism